One subsystem of KBase model GCF_001005905.1, a genome-scale metabolic model of Salinicoccus halodurans: 9 reactions and 7 genes.
The model file names no subsystems; reactions are grouped by the subsystem or pathway that their identifiers have in BiGG, VMH, KEGG or MetaCyc, so a group may be only a fragment of its pathway.

- H2O + Acetyl-CoA + 3-Methyl-2-oxobutanoate -> CoA + H+ + 2-Isopropylmalate in the cytosol. acetyl-CoA:3-methyl-2-oxobutanoate C-acetyltransferase (thioester-hydrolysing, carboxymethyl-forming) (EC 2.3.3.13, 4.1.3.12), encoded by AAT16_RS05200. KEGG R01213.
- 2-Isopropylmalate <-> H2O + 2-Isopropylmaleate in the cytosol. 2-Isopropylmalate hydro-lyase (EC 4.2.1.33), encoded by AAT16_RS05215 or AAT16_RS05210 or (AAT16_RS05215 and AAT16_RS05210). KEGG R03968.
- 3-Isopropylmalate <-> H2O + 2-Isopropylmaleate in the cytosol. 3-Isopropylmalate hydro-lyase (EC 4.2.1.33), encoded by AAT16_RS05215 or AAT16_RS05210 or (AAT16_RS05215 and AAT16_RS05210). KEGG R04001.
- 2-Aceto-2-hydroxybutanoate <-> (R)-3-Hydroxy-3-methyl-2-oxopentanoate in the cytosol. (S)-2-Aceto-2-hydroxybutanoate:NADP+ oxidoreductase (isomerizing) (EC 1.1.1.86, 5.4.99.3), encoded by AAT16_RS05195. KEGG R05069.
- NADP + 2,3-Dihydroxy-3-methylvalerate <-> NADPH + H+ + (R)-3-Hydroxy-3-methyl-2-oxopentanoate in the cytosol. (R)-2,3-Dihydroxy-3-methylpentanoate:NADP+ oxidoreductase (isomerizing) (EC 1.1.1.86), encoded by AAT16_RS05195. KEGG R05068.
- NAD + 3-Isopropylmalate <-> NADH + H+ + 2-isopropyl-3-oxosuccinate in the cytosol. 3-Isopropylmalate:NAD+ oxidoreductase (EC 1.1.1.85), encoded by AAT16_RS05205. KEGG R04426.
- H2O + NAD + L-Isoleucine <-> NADH + NH3 + H+ + 3MOP in the cytosol. L-Isoleucine:NAD+ oxidoreductase(deaminating) (EC 1.4.1.9), encoded by AAT16_RS07220. KEGG R02196.
- 2,3-Dihydroxy-3-methylvalerate -> H2O + 3MOP in the cytosol. (R)-2,3-Dihydroxy-3-methylpentanoate hydro-lyase (EC 4.2.1.9), encoded by AAT16_RS05180. KEGG R05070.
- NADP + 2,3-Dihydroxy-isovalerate <-> NADPH + H+ + 2-Oxo-3-hydroxyisovalerate in the cytosol. (R)-2,3-Dihydroxy-3-methylbutanoate:NADP+ oxidoreductase (isomerizing) (EC 1.1.1.86), encoded by AAT16_RS05195. KEGG R04440.

Subsystem: Valine, leucine and isoleucine biosynthesis